AGORA2 Salmonella enterica subsp enterica serovar Agona str 17 H 06: Plant polysaccharide degradation
Organism: Salmonella enterica subsp enterica serovar Agona str 17 H 06
6 reactions and 4 genes.

1. UDP-apiose:apigenin 7-O-beta-D-glucoside 2-O-beta-D-apiofuranosyltransferase (ABGAFT)
   Apigenin 7-O-beta-D-glucoside + UDP-apiose <=> Apigenin 7-O-[beta-D-apiosyl-(1->2)-beta-D-glucoside] + H+ + UDP  (cytosol)
   Genes: SA17_RS18395

2. arabinotriose arabinosidase, periplasmatic (ARABASE3epp)
   Arabinotriose + 2 H2O => 3 L-arabinose  (periplasm)

3. ATP:L-arabinose 1-phosphotransferase (ARABPT)
   L-arabinose + ATP <=> ADP + beta-L-Arabinose 1-phosphate  (cytosol)
   Genes: SA17_RS23010 or WP_000143953.1

4. a-galactosidase (melibiose) (GALS3), EC 3.2.1.22
   H2O + Melibiose => D-Galactose + D-glucose  (cytosol)
   Genes: SA17_RS10710

5. a-galactosidase (stachyose) (STYSGH), EC 3.2.1.22
   H2O + Stachyose <=> D-Galactose + Raffinose  (cytosol)
   Genes: SA17_RS10710

6. Raffinose galactohydrolase (RAFGH), EC 3.2.1.22
   H2O + Raffinose => D-Galactose + Sucrose  (cytosol)
   Genes: SA17_RS10710

Genes: SA17_RS18395, SA17_RS23010, WP_000143953.1, SA17_RS10710